# Metabolic pathways - Mycobacterium burgundiense (part 2 of 8)
KEGG pathway mbug01100
Organism: Mycobacterium burgundiense (Prokaryotes > Bacteria > Actinomycetota > Mycolicibacterium)
The steps and any description are KEGG's general ones. This genome's genes are matched to them by orthology.
Only part of this genome's gene assignments is listed here.

Cobalamin biosynthesis, cobyrinate a,c-diamide => cobalamin (module M00122, complete in this genome):
3) Adenosyl cobyrinate hexaamide <=> Adenosyl cobinamide. ATP + Adenosyl cobyrinate hexaamide + (R)-1-Aminopropan-2-ol <=> ADP + Orthophosphate + Adenosyl cobinamide (R07302, EC 6.3.1.10). Catalysed by adenosylcobinamide-phosphate synthase: MU0053_002007.
4) Adenosyl cobinamide <=> Adenosyl cobinamide phosphate. Adenosyl cobinamide + ATP <=> Adenosyl cobinamide phosphate + ADP (R05221, EC 2.7.1.156). Catalysed by adenosylcobinamide kinase / adenosylcobinamide-phosphate guanylyltransferase: MU0053_004821. Alternatively: Adenosyl cobinamide + GTP <=> Adenosyl cobinamide phosphate + GDP (R06558, EC 2.7.1.156). Catalysed by adenosylcobinamide kinase / adenosylcobinamide-phosphate guanylyltransferase: MU0053_004821.
* Alternative to steps 3-4: Adenosyl cobyrinate hexaamide <=> Adenosyl cobinamide phosphate. Adenosyl cobyrinate hexaamide + D-1-Aminopropan-2-ol O-phosphate + ATP <=> Adenosyl cobinamide phosphate + ADP + Orthophosphate (R06529, EC 6.3.1.10). Catalysed by adenosylcobinamide-phosphate synthase: MU0053_002007.
5) Adenosyl cobinamide phosphate <=> Adenosine-GDP-cobinamide. Adenosyl cobinamide phosphate + GTP <=> Adenosine-GDP-cobinamide + Diphosphate (R05222, EC 2.7.7.62). Catalysed by adenosylcobinamide kinase / adenosylcobinamide-phosphate guanylyltransferase: MU0053_004821.
6) New starting compound: Dimethylbenzimidazole <=> N1-(5-Phospho-alpha-D-ribosyl)-5,6-dimethylbenzimidazole. Nicotinate D-ribonucleotide + Dimethylbenzimidazole <=> Nicotinate + N1-(5-Phospho-alpha-D-ribosyl)-5,6-dimethylbenzimidazole + H+ (R04148, EC 2.4.2.21). Catalysed by nicotinate-nucleotide--dimethylbenzimidazole phosphoribosyltransferase: cobT (MU0053_002050).
7) N1-(5-Phospho-alpha-D-ribosyl)-5,6-dimethylbenzimidazole <=> alpha-Ribazole. N1-(5-Phospho-alpha-D-ribosyl)-5,6-dimethylbenzimidazole + H2O <=> alpha-Ribazole + Orthophosphate (R04594, EC 3.1.3.73). Catalysed by ribonuclease H / adenosylcobalamin/alpha-ribazole phosphatase: MU0053_002013.
8) Adenosine-GDP-cobinamide + alpha-Ribazole <=> Cobamide coenzyme. Cobamide coenzyme + GMP <=> Adenosine-GDP-cobinamide + alpha-Ribazole (R05223, EC 2.7.8.26). Catalysed by adenosylcobinamide-GDP ribazoletransferase: MU0053_002049.

Gluconeogenesis, oxaloacetate => fructose-6P (module M00003, complete in this genome):
1) Oxaloacetate <=> Phosphoenolpyruvate. GTP + Oxaloacetate <=> GDP + Phosphoenolpyruvate + CO2 (R00431, EC 4.1.1.32). Catalysed by phosphoenolpyruvate carboxykinase (GTP): MU0053_004374. Alternatively: ITP + Oxaloacetate <=> IDP + Phosphoenolpyruvate + CO2 (R00726, EC 4.1.1.32). Catalysed by phosphoenolpyruvate carboxykinase (GTP): MU0053_004374.
2) Phosphoenolpyruvate <=> 2-Phospho-D-glycerate. Reaction R00658 (eno), as in step 9 of module M00001.
3) 2-Phospho-D-glycerate <=> 3-Phospho-D-glycerate. Reaction R01518 (MU0053_004004), as in step 8 of module M00001.
4) 3-Phospho-D-glycerate <=> 3-Phospho-D-glyceroyl phosphate. Reaction R01512 (MU0053_002733), as in step 7 of module M00001.
5) 3-Phospho-D-glyceroyl phosphate <=> D-Glyceraldehyde 3-phosphate. Reaction R01061 (gap), as in step 6 of module M00001.
6) D-Glyceraldehyde 3-phosphate <=> Glycerone phosphate. Reaction R01015 (tpiA), as in step 5 of module M00001.
7) Glycerone phosphate + D-Glyceraldehyde 3-phosphate <=> D-Fructose 1,6-bisphosphate. Reaction R01068 (fbaA), as in step 4 of module M00001.
8) D-Fructose 1,6-bisphosphate <=> D-Fructose 6-phosphate. D-Fructose 1,6-bisphosphate + H2O <=> D-Fructose 6-phosphate + Orthophosphate (R00762, EC 3.1.3.11). Catalysed by fructose-1,6-bisphosphatase II: glpX (MU0053_001020); fructose-bisphosphatase: MU0053_003511.

Heme biosynthesis, bacteria, glutamyl-tRNA => coproporphyrin III => heme (module M00926, complete in this genome):
1) L-Glutamyl-tRNA(Glu) <=> (S)-4-Amino-5-oxopentanoate. L-Glutamyl-tRNA(Glu) + NADPH + H+ <=> (S)-4-Amino-5-oxopentanoate + tRNA(Glu) + NADP+ (R04109, EC 1.2.1.70). Catalysed by glutamyl-tRNA reductase: MU0053_003986.
2) (S)-4-Amino-5-oxopentanoate <=> 5-Aminolevulinate. 5-Aminolevulinate <=> (S)-4-Amino-5-oxopentanoate (R02272, EC 5.4.3.8). Catalysed by glutamate-1-semialdehyde 2,1-aminomutase: hemL (MU0053_003966).
3) 5-Aminolevulinate <=> Porphobilinogen. 2 5-Aminolevulinate <=> Porphobilinogen + 2 H2O (R00036, EC 4.2.1.24). Catalysed by porphobilinogen synthase: hemB (MU0053_003983).
4) Porphobilinogen <=> Hydroxymethylbilane. 4 Porphobilinogen + H2O <=> Hydroxymethylbilane + 4 Ammonia (R00084, EC 2.5.1.61). Catalysed by hydroxymethylbilane synthase: hemC (MU0053_003985).
5) Hydroxymethylbilane <=> Uroporphyrinogen III. Hydroxymethylbilane <=> Uroporphyrinogen III + H2O (R03165, EC 4.2.1.75). Catalysed by uroporphyrinogen-III synthase: MU0053_004304; uroporphyrinogen III methyltransferase / synthase: MU0053_003984.
6) Uroporphyrinogen III <=> Coproporphyrinogen III. Uroporphyrinogen III <=> Coproporphyrinogen III + 4 CO2 (R03197, EC 4.1.1.37). Catalysed by uroporphyrinogen decarboxylase: hemE (MU0053_003023).
7) Coproporphyrinogen III <=> Coproporphyrin III. Coproporphyrinogen III + 3 Oxygen <=> Coproporphyrin III + 3 Hydrogen peroxide (R04178, EC 1.3.3.15). Catalysed by protoporphyrinogen/coproporphyrinogen III oxidase: MU0053_003022.
8) Coproporphyrin III <=> Fe-coproporphyrin III. Fe-coproporphyrin III + 2 H+ <=> Coproporphyrin III + Fe2+ (R11329, EC 4.99.1.9). Catalysed by protoporphyrin/coproporphyrin ferrochelatase: MU0053_002685.
9) Fe-coproporphyrin III <=> Heme. Fe-coproporphyrin III + 2 Hydrogen peroxide <=> Heme + 2 CO2 + 4 H2O (R11522, EC 1.3.98.5). Catalysed by hydrogen peroxide-dependent heme synthase: MU0053_003021.

Deoxyribonucleotide biosynthesis, ADP/GDP/CDP/UDP => dATP/dGTP/dCTP/dUTP (module M00053, complete in this genome):
1) ADP <=> dADP. dADP + Thioredoxin disulfide + H2O <=> Thioredoxin + ADP (R02017, EC 1.17.4.1). Catalysed by ribonucleoside-diphosphate reductase alpha chain: nrdE (MU0053_003325); ribonucleoside-diphosphate reductase beta chain: nrdF (MU0053_000649), nrdF (MU0053_003316), MU0053_004501.
2) dADP <=> dATP. ATP + dADP <=> ADP + dATP (R01137, EC 2.7.4.6). Catalysed by nucleoside-diphosphate kinase: ndk (MU0053_001641).
3) New starting compound: GDP <=> dGDP. dGDP + Thioredoxin disulfide + H2O <=> GDP + Thioredoxin (R02019, EC 1.17.4.1). Catalysed by ribonucleoside-diphosphate reductase alpha chain: nrdE; ribonucleoside-diphosphate reductase beta chain: nrdF, MU0053_004501.
4) dGDP <=> dGTP. ATP + dGDP <=> ADP + dGTP (R01857, EC 2.7.4.6). Catalysed by nucleoside-diphosphate kinase: ndk.
5) New starting compound: CDP <=> dCDP. dCDP + Thioredoxin disulfide + H2O <=> Thioredoxin + CDP (R02024, EC 1.17.4.1). Catalysed by ribonucleoside-diphosphate reductase alpha chain: nrdE; ribonucleoside-diphosphate reductase beta chain: nrdF, MU0053_004501.
6) dCDP <=> dCTP. ATP + dCDP <=> ADP + dCTP (R02326, EC 2.7.4.6). Catalysed by nucleoside-diphosphate kinase: ndk.
7) New starting compound: UDP <=> dUDP. dUDP + Thioredoxin disulfide + H2O <=> Thioredoxin + UDP (R02018, EC 1.17.4.1). Catalysed by ribonucleoside-diphosphate reductase alpha chain: nrdE; ribonucleoside-diphosphate reductase beta chain: nrdF, MU0053_004501.
8) dUDP <=> dUTP. ATP + dUDP <=> ADP + dUTP (R02331, EC 2.7.4.6). Catalysed by nucleoside-diphosphate kinase: ndk.

Siroheme biosynthesis, glutamyl-tRNA => siroheme (module M00846, complete in this genome):
1) L-Glutamyl-tRNA(Glu) <=> (S)-4-Amino-5-oxopentanoate. Reaction R04109 (MU0053_003986), as in step 1 of module M00926.
2) (S)-4-Amino-5-oxopentanoate <=> 5-Aminolevulinate. Reaction R02272 (hemL), as in step 2 of module M00926.
3) 5-Aminolevulinate <=> Porphobilinogen. Reaction R00036 (hemB), as in step 3 of module M00926.
4) Porphobilinogen <=> Hydroxymethylbilane. Reaction R00084 (hemC), as in step 4 of module M00926.
5) Hydroxymethylbilane <=> Uroporphyrinogen III. Reaction R03165 (MU0053_004304, MU0053_003984), as in step 5 of module M00926.
6) Uroporphyrinogen III <=> Precorrin 2. 2 S-Adenosyl-L-methionine + Uroporphyrinogen III <=> 2 S-Adenosyl-L-homocysteine + Precorrin 2 (R03194, EC 2.1.1.107). Catalysed by uroporphyrin-III C-methyltransferase / precorrin-2 dehydrogenase / sirohydrochlorin ferrochelatase: cobA (MU0053_003157); uroporphyrinogen III methyltransferase / synthase: MU0053_003984.
7) Precorrin 2 <=> Sirohydrochlorin. Precorrin 2 + NAD+ <=> Sirohydrochlorin + NADH + H+ (R03947, EC 1.3.1.76). Catalysed by uroporphyrin-III C-methyltransferase / precorrin-2 dehydrogenase / sirohydrochlorin ferrochelatase: cobA.
8) Sirohydrochlorin <=> Siroheme. Siroheme + 2 H+ <=> Fe2+ + Sirohydrochlorin (R02864, EC 4.99.1.4). Catalysed by uroporphyrin-III C-methyltransferase / precorrin-2 dehydrogenase / sirohydrochlorin ferrochelatase: cobA.

Shikimate pathway, phosphoenolpyruvate + erythrose-4P => chorismate (module M00022, complete in this genome):
1) Phosphoenolpyruvate + D-Erythrose 4-phosphate <=> 2-Dehydro-3-deoxy-D-arabino-heptonate 7-phosphate. Phosphoenolpyruvate + D-Erythrose 4-phosphate + H2O <=> 2-Dehydro-3-deoxy-D-arabino-heptonate 7-phosphate + Orthophosphate (R01826, EC 2.5.1.54). Catalysed by 3-deoxy-7-phosphoheptulonate synthase: MU0053_002079, MU0053_003699.
2) 2-Dehydro-3-deoxy-D-arabino-heptonate 7-phosphate <=> 3-Dehydroquinate. 2-Dehydro-3-deoxy-D-arabino-heptonate 7-phosphate <=> 3-Dehydroquinate + Orthophosphate (R03083, EC 4.2.3.4). Catalysed by 3-dehydroquinate synthase: aroB (MU0053_002776).
3) 3-Dehydroquinate <=> 3-Dehydroshikimate. 3-Dehydroquinate <=> 3-Dehydroshikimate + H2O (R03084, EC 4.2.1.10). Catalysed by 3-dehydroquinate dehydratase II: aroQ (MU0053_003515).
4) 3-Dehydroshikimate <=> Shikimate. Shikimate + NADP+ <=> 3-Dehydroshikimate + NADPH + H+ (R02413, EC 1.1.1.25). Catalysed by shikimate dehydrogenase: MU0053_000854.
5) Shikimate <=> Shikimate 3-phosphate. ATP + Shikimate <=> ADP + Shikimate 3-phosphate (R02412, EC 2.7.1.71). Catalysed by shikimate kinase: MU0053_002777.
6) Shikimate 3-phosphate <=> 5-O-(1-Carboxyvinyl)-3-phosphoshikimate. Phosphoenolpyruvate + Shikimate 3-phosphate <=> Orthophosphate + 5-O-(1-Carboxyvinyl)-3-phosphoshikimate (R03460, EC 2.5.1.19). Catalysed by 3-phosphoshikimate 1-carboxyvinyltransferase: aroA (MU0053_003540).
7) 5-O-(1-Carboxyvinyl)-3-phosphoshikimate <=> Chorismate. 5-O-(1-Carboxyvinyl)-3-phosphoshikimate <=> Chorismate + Orthophosphate (R01714, EC 4.2.3.5). Catalysed by chorismate synthase: aroC (MU0053_002778).

Trans-cinnamate degradation, trans-cinnamate => acetyl-CoA (module M00545, complete in this genome):
1) trans-Cinnamate <=> cis-3-(3-Carboxyethenyl)-3,5-cyclohexadiene-1,2-diol. trans-Cinnamate + Oxygen + NADH + H+ <=> cis-3-(3-Carboxyethenyl)-3,5-cyclohexadiene-1,2-diol + NAD+ (R06783, EC 1.14.12.19). Catalysed by 3-phenylpropionate/trans-cinnamate dioxygenase ferredoxin reductase component: MU0053_002377, MU0053_005098.
2) cis-3-(3-Carboxyethenyl)-3,5-cyclohexadiene-1,2-diol <=> trans-2,3-Dihydroxycinnamate. Reaction R06785.
3) From the substrate of step 1: trans-Cinnamate <=> trans-3-Hydroxycinnamate. Reaction R06781.
4) trans-3-Hydroxycinnamate <=> trans-2,3-Dihydroxycinnamate. trans-3-Hydroxycinnamate + Oxygen + NADH + H+ <=> trans-2,3-Dihydroxycinnamate + H2O + NAD+ (R06787, EC 1.14.13.127). Catalysed by 3-(3-hydroxy-phenyl)propionate hydroxylase: MU0053_001494.
5) trans-2,3-Dihydroxycinnamate <=> 2-Hydroxy-6-ketononatrienedioate. trans-2,3-Dihydroxycinnamate + Oxygen <=> 2-Hydroxy-6-ketononatrienedioate (R06788, EC 1.13.11.16). Catalysed by 2,3-dihydroxyphenylpropionate 1,2-dioxygenase: MU0053_001495.
6) 2-Hydroxy-6-ketononatrienedioate <=> 2-Hydroxy-2,4-pentadienoate. 2-Hydroxy-6-ketononatrienedioate + H2O <=> 2-Hydroxy-2,4-pentadienoate + Fumarate (R06789, EC 3.7.1.14). Catalysed by 2-hydroxy-6-oxonona-2,4-dienedioate hydrolase: MU0053_001493.
7) 2-Hydroxy-2,4-pentadienoate <=> 4-Hydroxy-2-oxopentanoate. 2-Hydroxy-2,4-pentadienoate + H2O <=> 4-Hydroxy-2-oxopentanoate (R02601, EC 4.2.1.80). Catalysed by 2-keto-4-pentenoate hydratase: MU0053_000432.
8) 4-Hydroxy-2-oxopentanoate <=> Acetaldehyde. Acetaldehyde + Pyruvate <=> 4-Hydroxy-2-oxopentanoate (R00750, EC 4.1.3.39). Catalysed by 4-hydroxy 2-oxovalerate aldolase: dmpG (MU0053_000434).
9) Acetaldehyde <=> Acetyl-CoA. Acetaldehyde + CoA + NAD+ <=> Acetyl-CoA + NADH + H+ (R00228, EC 1.2.1.10). Catalysed by acetaldehyde dehydrogenase: MU0053_000433.

Pyrimidine deoxyribonucleotide biosynthesis, UDP => dTTP (module M00938, complete in this genome):
1) UDP <=> dUDP. Reaction R02018 (nrdE, nrdF, MU0053_004501), as in step 7 of module M00053.
2) dUDP <=> dUTP. Reaction R02331 (ndk), as in step 8 of module M00053.
3) dUTP <=> dUMP. dUTP + H2O <=> dUMP + Diphosphate (R02100, EC 3.6.1.23). Catalysed by dUTP diphosphatase: dut (MU0053_003038).
4) dUMP <=> dTMP. dUMP + 5,10-Methylenetetrahydrofolate <=> Dihydrofolate + dTMP (R02101, EC 2.1.1.45). Catalysed by thymidylate synthase: MU0053_003103. Alternatively: 5,10-Methylenetetrahydrofolate + dUMP + NADPH + H+ <=> Tetrahydrofolate + dTMP + NADP+ (R06613, EC 2.1.1.148). Catalysed by thymidylate synthase (FAD): thyX (MU0053_003100).
5) dTMP <=> dTDP. ATP + dTMP <=> ADP + dTDP (R02094, EC 2.7.4.9). Catalysed by dTMP kinase: MU0053_003557.
6) dTDP <=> dTTP. ATP + dTDP <=> ADP + dTTP (R02093, EC 2.7.4.6). Catalysed by nucleoside-diphosphate kinase: ndk.

UDP-MurNAc biosynthesis, Fru-6P => UDP-MurNAc (module M00995, complete in this genome):
1) D-Fructose 6-phosphate <=> D-Glucosamine 6-phosphate. L-Glutamine + D-Fructose 6-phosphate <=> L-Glutamate + D-Glucosamine 6-phosphate (R00768, EC 2.6.1.16). Catalysed by glutamine---fructose-6-phosphate transaminase (isomerizing): glmS (MU0053_003715).
2) D-Glucosamine 6-phosphate <=> alpha-D-Glucosamine 1-phosphate. alpha-D-Glucosamine 1-phosphate <=> D-Glucosamine 6-phosphate (R02060, EC 5.4.2.10). Catalysed by phosphoglucosamine mutase: glmM (MU0053_003723).
3) alpha-D-Glucosamine 1-phosphate <=> N-Acetyl-alpha-D-glucosamine 1-phosphate. Acetyl-CoA + alpha-D-Glucosamine 1-phosphate <=> CoA + N-Acetyl-alpha-D-glucosamine 1-phosphate (R05332, EC 2.3.1.157). Catalysed by bifunctional UDP-N-acetylglucosamine pyrophosphorylase / glucosamine-1-phosphate N-acetyltransferase: glmU (MU0053_000893).
4) N-Acetyl-alpha-D-glucosamine 1-phosphate <=> UDP-N-acetyl-alpha-D-glucosamine. UTP + N-Acetyl-alpha-D-glucosamine 1-phosphate <=> Diphosphate + UDP-N-acetyl-alpha-D-glucosamine (R00416, EC 2.7.7.23). Catalysed by bifunctional UDP-N-acetylglucosamine pyrophosphorylase / glucosamine-1-phosphate N-acetyltransferase: glmU.
5) UDP-N-acetyl-alpha-D-glucosamine <=> UDP-N-acetyl-3-(1-carboxyvinyl)-D-glucosamine. Phosphoenolpyruvate + UDP-N-acetyl-alpha-D-glucosamine <=> UDP-N-acetyl-3-(1-carboxyvinyl)-D-glucosamine + Orthophosphate (R00660, EC 2.5.1.7). Catalysed by UDP-N-acetylglucosamine 1-carboxyvinyltransferase: murA (MU0053_001306).
6) UDP-N-acetyl-3-(1-carboxyvinyl)-D-glucosamine <=> UDP-N-acetylmuramate. UDP-N-acetylmuramate + NAD+ <=> UDP-N-acetyl-3-(1-carboxyvinyl)-D-glucosamine + NADH + H+ (R03191, EC 1.3.1.98). Catalysed by UDP-N-acetylmuramate dehydrogenase: MU0053_004010. Alternatively: UDP-N-acetylmuramate + NADP+ <=> UDP-N-acetyl-3-(1-carboxyvinyl)-D-glucosamine + NADPH + H+ (R03192, EC 1.3.1.98). Catalysed by UDP-N-acetylmuramate dehydrogenase: MU0053_004010.

Glyoxylate cycle (module M00012, complete in this genome):
1) Acetyl-CoA + Oxaloacetate <=> Citrate. Reaction R00351 (MU0053_000722, MU0053_000725), as in step 1 of module M00009.
2) Citrate <=> cis-Aconitate. Reaction R01325 (MU0053_002694), as in step 2 of module M00009.
3) cis-Aconitate <=> Isocitrate. Reaction R01900 (MU0053_002694), as in step 2 of module M00009.
4) Isocitrate <=> Glyoxylate. Isocitrate <=> Succinate + Glyoxylate (R00479, EC 4.1.3.1). Catalysed by isocitrate/methylisocitrate lyase: aceA (MU0053_002301), aceA (MU0053_004026).
5) Acetyl-CoA + Glyoxylate <=> (S)-Malate. (S)-Malate + CoA <=> Acetyl-CoA + H2O + Glyoxylate (R00472, EC 2.3.3.9). Catalysed by malate synthase: MU0053_002344.
6) (S)-Malate <=> Oxaloacetate. Reaction R00342 (MU0053_003596), as in step 10 of module M00009.

Threonine biosynthesis, aspartate => homoserine => threonine (module M00018, complete in this genome):
1) L-Aspartate <=> 4-Phospho-L-aspartate. Reaction R00480 (MU0053_000235), as in step 1 of module M00016.
2) 4-Phospho-L-aspartate <=> L-Aspartate 4-semialdehyde. Reaction R02291 (MU0053_000236), as in step 2 of module M00016.
3) L-Aspartate 4-semialdehyde <=> L-Homoserine. L-Homoserine + NAD+ <=> L-Aspartate 4-semialdehyde + NADH + H+ (R01773, EC 1.1.1.3). Catalysed by homoserine dehydrogenase: MU0053_001283. Alternatively: L-Homoserine + NADP+ <=> L-Aspartate 4-semialdehyde + NADPH + H+ (R01775, EC 1.1.1.3). Catalysed by homoserine dehydrogenase: MU0053_001283.
4) L-Homoserine <=> O-Phospho-L-homoserine. ATP + L-Homoserine <=> ADP + O-Phospho-L-homoserine (R01771, EC 2.7.1.39). Catalysed by homoserine kinase: thrB (MU0053_001285).
5) O-Phospho-L-homoserine <=> L-Threonine. O-Phospho-L-homoserine + H2O <=> L-Threonine + Orthophosphate (R01466, EC 4.2.3.1). Catalysed by threonine synthase: thrC (MU0053_001284), MU0053_002403.

Ornithine-ammonia cycle (module M00978, complete in this genome):
1) Ammonia <=> L-Glutamine. ATP + L-Glutamate + Ammonia <=> ADP + Orthophosphate + L-Glutamine (R00253, EC 6.3.1.2). Catalysed by glutamine synthetase: glnA (MU0053_002027), glnA (MU0053_002036), MU0053_004150.
2) L-Glutamine <=> Carbamoyl phosphate. 2 ATP + L-Glutamine + HCO3- + H2O <=> 2 ADP + Orthophosphate + L-Glutamate + Carbamoyl phosphate (R00575, EC 6.3.5.5). Catalysed by carbamoyl-phosphate synthase large subunit: carB (MU0053_002762); carbamoyl-phosphate synthase small subunit: carA (MU0053_002763).
3) Carbamoyl phosphate <=> L-Citrulline. Carbamoyl phosphate + L-Ornithine <=> Orthophosphate + L-Citrulline (R01398, EC 2.1.3.3). Catalysed by ornithine carbamoyltransferase: argF (MU0053_002211).
4) L-Citrulline <=> N-(L-Arginino)succinate. ATP + L-Citrulline + L-Aspartate <=> AMP + Diphosphate + N-(L-Arginino)succinate (R01954, EC 6.3.4.5). Catalysed by argininosuccinate synthase: MU0053_002213.
5) N-(L-Arginino)succinate <=> L-Arginine. N-(L-Arginino)succinate <=> Fumarate + L-Arginine (R01086, EC 4.3.2.1). Catalysed by argininosuccinate lyase: argH (MU0053_002214).
6) L-Arginine <=> CO2 + Ammonia. L-Arginine + 2 H2O <=> L-Ornithine + CO2 + 2 Ammonia (R13308, EC 3.5.3.27). Catalysed by arginine dihydrolase: MU0053_003841.

Ornithine biosynthesis, glutamate => ornithine (module M00028, complete in this genome):
1) L-Glutamate <=> N-Acetyl-L-glutamate. Acetyl-CoA + L-Glutamate <=> CoA + N-Acetyl-L-glutamate (R00259, EC 2.3.1.1). Catalysed by amino-acid N-acetyltransferase: MU0053_003087; glutamate N-acetyltransferase / amino-acid N-acetyltransferase: argJ (MU0053_002208); N-acetylglutamate synthase: MU0053_004084.
2) N-Acetyl-L-glutamate <=> N-Acetyl-L-glutamate 5-phosphate. ATP + N-Acetyl-L-glutamate <=> ADP + N-Acetyl-L-glutamate 5-phosphate (R02649, EC 2.7.2.8). Catalysed by acetylglutamate kinase: argB (MU0053_002209).
3) N-Acetyl-L-glutamate 5-phosphate <=> N-Acetyl-L-glutamate 5-semialdehyde. N-Acetyl-L-glutamate 5-semialdehyde + Orthophosphate + NADP+ <=> N-Acetyl-L-glutamate 5-phosphate + NADPH + H+ (R03443, EC 1.2.1.38). Catalysed by N-acetyl-gamma-glutamyl-phosphate reductase: argC (MU0053_002207).
4) N-Acetyl-L-glutamate 5-semialdehyde <=> N-Acetylornithine. N-Acetylornithine + 2-Oxoglutarate <=> N-Acetyl-L-glutamate 5-semialdehyde + L-Glutamate (R02283, EC 2.6.1.11). Catalysed by acetylornithine/N-succinyldiaminopimelate aminotransferase: MU0053_002210.
5) N-Acetylornithine <=> L-Ornithine. N-Acetylornithine + L-Glutamate <=> L-Ornithine + N-Acetyl-L-glutamate (R02282, EC 2.3.1.35). Catalysed by glutamate N-acetyltransferase / amino-acid N-acetyltransferase: argJ.

Guanine ribonucleotide biosynthesis, IMP => GDP,GTP (module M00050, complete in this genome):
1) IMP <=> Xanthosine 5'-phosphate. IMP + NAD+ + H2O <=> Xanthosine 5'-phosphate + NADH + H+ (R01130, EC 1.1.1.205). Catalysed by IMP dehydrogenase: MU0053_002963, MU0053_003688, guaB (MU0053_003689).
2) Xanthosine 5'-phosphate <=> GMP. ATP + Xanthosine 5'-phosphate + Ammonia <=> AMP + Diphosphate + GMP (R01230, EC 6.3.5.2). Catalysed by GMP synthase (glutamine-hydrolysing): guaA (MU0053_003685). Alternatively: ATP + Xanthosine 5'-phosphate + L-Glutamine + H2O <=> AMP + Diphosphate + GMP + L-Glutamate (R01231, EC 6.3.5.2). Catalysed by GMP synthase (glutamine-hydrolysing): guaA.
3) GMP <=> GDP. ATP + GMP <=> ADP + GDP (R00332, EC 2.7.4.8). Catalysed by guanylate kinase: gmk (MU0053_002759).
4) GDP <=> GTP. ATP + GDP <=> ADP + GTP (R00330, EC 2.7.4.6). Catalysed by nucleoside-diphosphate kinase: ndk.

Pyrimidine ribonucleotide biosynthesis, UMP => UDP/UTP,CDP/CTP (module M00052, complete in this genome):
1) UMP <=> UDP. ATP + UMP <=> ADP + UDP (R00158, EC 2.7.4.22). Catalysed by uridylate kinase: pyrH (MU0053_003186).
2) UDP <=> UTP. ATP + UDP <=> ADP + UTP (R00156, EC 2.7.4.6). Catalysed by nucleoside-diphosphate kinase: ndk.
3) UTP <=> CTP. ATP + UTP + Ammonia <=> ADP + Orthophosphate + CTP (R00571, EC 6.3.4.2). Catalysed by CTP synthase: MU0053_002244. Alternatively: ATP + UTP + L-Glutamine + H2O <=> ADP + Orthophosphate + CTP + L-Glutamate (R00573, EC 6.3.4.2). Catalysed by CTP synthase: MU0053_002244.
4) CTP <=> CDP. ATP + CDP <=> ADP + CTP (R00570, EC 2.7.4.6). Catalysed by nucleoside-diphosphate kinase: ndk.

Ectoine biosynthesis, aspartate => ectoine (module M00033, complete in this genome):
1) L-Aspartate <=> 4-Phospho-L-aspartate. Reaction R00480 (MU0053_000235), as in step 1 of module M00016.
2) 4-Phospho-L-aspartate <=> L-Aspartate 4-semialdehyde. Reaction R02291 (MU0053_000236), as in step 2 of module M00016.
3) L-Aspartate 4-semialdehyde <=> L-2,4-Diaminobutanoate. L-Glutamate + L-Aspartate 4-semialdehyde <=> 2-Oxoglutarate + L-2,4-Diaminobutanoate (R06977, EC 2.6.1.76). Catalysed by diaminobutyrate-2-oxoglutarate transaminase: ectB (MU0053_000970).
4) L-2,4-Diaminobutanoate <=> N(gamma)-Acetyldiaminobutyrate. L-2,4-Diaminobutanoate + Acetyl-CoA <=> N(gamma)-Acetyldiaminobutyrate + CoA (R06978, EC 2.3.1.178). Catalysed by L-2,4-diaminobutyric acid acetyltransferase: ectA (MU0053_000969).
5) N(gamma)-Acetyldiaminobutyrate <=> Ectoine. N(gamma)-Acetyldiaminobutyrate <=> H2O + Ectoine (R06979, EC 4.2.1.108). Catalysed by L-ectoine synthase: MU0053_000971.

NAD biosynthesis, aspartate => quinolinate => NAD (module M00115, complete in this genome):
1) L-Aspartate <=> Iminoaspartate. L-Aspartate + Oxygen <=> Iminoaspartate + Hydrogen peroxide (R00481, EC 1.4.3.16). Catalysed by L-aspartate oxidase: MU0053_002626.
2) Iminoaspartate <=> Quinolinate. Quinolinate + 2 H2O + Orthophosphate <=> Iminoaspartate + Glycerone phosphate (R04292, EC 2.5.1.72). Catalysed by quinolinate synthase: nadA (MU0053_002627).
3) Quinolinate <=> Nicotinate D-ribonucleotide. Nicotinate D-ribonucleotide + Diphosphate + CO2 <=> Quinolinate + 5-Phospho-alpha-D-ribose 1-diphosphate (R03348, EC 2.4.2.19). Catalysed by nicotinate-nucleotide pyrophosphorylase (carboxylating): nadC (MU0053_002625).
4) Nicotinate D-ribonucleotide <=> Deamino-NAD+. ATP + Nicotinate D-ribonucleotide <=> Diphosphate + Deamino-NAD+ (R03005, EC 2.7.7.18). Catalysed by nicotinate-nucleotide adenylyltransferase: nadD (MU0053_001722).
5) Deamino-NAD+ <=> NAD+. ATP + Deamino-NAD+ + L-Glutamine + H2O <=> AMP + Diphosphate + NAD+ + L-Glutamate (R00257, EC 6.3.5.1). Catalysed by NAD+ synthase (glutamine-hydrolysing): MU0053_001648.

Pantothenate biosynthesis, valine/L-aspartate => pantothenate (module M00119, complete in this genome):
1) L-Valine <=> 3-Methyl-2-oxobutanoic acid. Reaction R01214 (MU0053_002048), as in step 5 of module M00019.
2) 3-Methyl-2-oxobutanoic acid <=> 2-Dehydropantoate. 5,10-Methylenetetrahydrofolate + 3-Methyl-2-oxobutanoic acid + H2O <=> Tetrahydrofolate + 2-Dehydropantoate (R01226, EC 2.1.2.11). Catalysed by 3-methyl-2-oxobutanoate hydroxymethyltransferase: panB (MU0053_002023).
3) 2-Dehydropantoate <=> (R)-Pantoate. (R)-Pantoate + NADP+ <=> 2-Dehydropantoate + NADPH + H+ (R02472, EC 1.1.1.169). Catalysed by 2-dehydropantoate 2-reductase: MU0053_005085.
4) New starting compound: L-Aspartate <=> beta-Alanine. L-Aspartate <=> beta-Alanine + CO2 (R00489, EC 4.1.1.11, 4.1.1.15). Catalysed by aspartate 1-decarboxylase: MU0053_000350; glutamate decarboxylase: MU0053_003711.
5) (R)-Pantoate + beta-Alanine <=> Pantothenate. ATP + (R)-Pantoate + beta-Alanine <=> AMP + Diphosphate + Pantothenate (R02473, EC 6.3.2.1). Catalysed by pantoate--beta-alanine ligase: panC (MU0053_000349).

Coenzyme A biosynthesis, pantothenate => CoA (module M00120, complete in this genome):
1) Pantothenate <=> D-4'-Phosphopantothenate. ATP + Pantothenate <=> ADP + D-4'-Phosphopantothenate (R03018, EC 2.7.1.33). Catalysed by type I pantothenate kinase: coaA (MU0053_001011); type III pantothenate kinase: MU0053_000351.
2) D-4'-Phosphopantothenate <=> (R)-4'-Phosphopantothenoyl-L-cysteine. CTP + D-4'-Phosphopantothenate + L-Cysteine <=> CMP + Diphosphate + (R)-4'-Phosphopantothenoyl-L-cysteine (R04231, EC 6.3.2.5). Catalysed by phosphopantothenoylcysteine decarboxylase / phosphopantothenate---cysteine ligase: coaBC (MU0053_002757).
3) (R)-4'-Phosphopantothenoyl-L-cysteine <=> Pantetheine 4'-phosphate. (R)-4'-Phosphopantothenoyl-L-cysteine <=> Pantetheine 4'-phosphate + CO2 (R03269, EC 4.1.1.36). Catalysed by phosphopantothenoylcysteine decarboxylase / phosphopantothenate---cysteine ligase: coaBC.
4) Pantetheine 4'-phosphate <=> Dephospho-CoA. ATP + Pantetheine 4'-phosphate <=> Diphosphate + Dephospho-CoA (R03035, EC 2.7.7.3). Catalysed by pantetheine-phosphate adenylyltransferase: coaD (MU0053_003235).
5) Dephospho-CoA <=> CoA. ATP + Dephospho-CoA <=> ADP + CoA (R00130, EC 2.7.1.24). Catalysed by dephospho-CoA kinase: coaE (MU0053_002178).

Biotin biosynthesis, pimeloyl-ACP/CoA => biotin (module M00123, complete in this genome):
1) Pimeloyl-[acyl-carrier protein] <=> 8-Amino-7-oxononanoate. Pimeloyl-[acyl-carrier protein] + L-Alanine <=> 8-Amino-7-oxononanoate + Acyl-carrier protein + CO2 (R10124, EC 2.3.1.47). Catalysed by 8-amino-7-oxononanoate synthase: MU0053_002636.
2) New starting compound: Pimeloyl-CoA <=> 8-Amino-7-oxononanoate. Pimeloyl-CoA + L-Alanine <=> 8-Amino-7-oxononanoate + CoA + CO2 (R03210, EC 2.3.1.47). Catalysed by 8-amino-7-oxononanoate synthase: MU0053_002636.
3) 8-Amino-7-oxononanoate <=> 7,8-Diaminononanoate. S-Adenosyl-L-methionine + 8-Amino-7-oxononanoate <=> S-Adenosyl-4-methylthio-2-oxobutanoate + 7,8-Diaminononanoate (R03231, EC 2.6.1.62). Catalysed by adenosylmethionine---8-amino-7-oxononanoate aminotransferase: MU0053_002637.
4) 7,8-Diaminononanoate <=> Dethiobiotin. ATP + 7,8-Diaminononanoate + CO2 <=> ADP + Orthophosphate + Dethiobiotin (R03182, EC 6.3.3.3). Catalysed by dethiobiotin synthetase: bioD (MU0053_002635).
5) Dethiobiotin <=> Biotin. Dethiobiotin + Sulfur donor + 2 S-Adenosyl-L-methionine + 2 e- + 2 H+ <=> Biotin + 2 L-Methionine + 2 5'-Deoxyadenosine (R01078, EC 2.8.1.6). Catalysed by biotin synthase: bioB (MU0053_002632).

Assimilatory sulfate reduction, sulfate => H2S (module M00176, complete in this genome):
1) Sulfate <=> Adenylyl sulfate. ATP + Sulfate <=> Diphosphate + Adenylyl sulfate (R00529, EC 2.7.7.4). Catalysed by bifunctional enzyme CysN/CysC: cysN (MU0053_001222); sulfate adenylyltransferase subunit 2: cysD (MU0053_001221).
2) Adenylyl sulfate <=> 3'-Phosphoadenylyl sulfate. ATP + Adenylyl sulfate <=> ADP + 3'-Phosphoadenylyl sulfate (R00509, EC 2.7.1.25). Catalysed by bifunctional enzyme CysN/CysC: cysN.
3) 3'-Phosphoadenylyl sulfate <=> Sulfite. Thioredoxin + 3'-Phosphoadenylyl sulfate <=> Thioredoxin disulfide + Sulfite + Adenosine 3',5'-bisphosphate (R02021, EC 1.8.4.8). Catalysed by phosphoadenosine phosphosulfate reductase: MU0053_001750.
4) Sulfite <=> Hydrogen sulfide. Hydrogen sulfide + 3 NADP+ + 3 H2O <=> Sulfite + 3 NADPH + 3 H+ (R00858, EC 1.8.1.2). Catalysed by sulfite reductase (NADPH) flavoprotein alpha-component: MU0053_002110. Alternatively: Hydrogen sulfide + 6 Oxidized ferredoxin + 3 H2O <=> Sulfite + 6 Reduced ferredoxin + 6 H+ (R00859, EC 1.8.7.1). Catalysed by sulfite reductase (ferredoxin): MU0053_001751.

Ergothioneine biosynthesis, bacteria, histidine => ergothioneine (module M01062, complete in this genome):
1) L-Glutamate + L-Cysteine <=> gamma-L-Glutamyl-L-cysteine. ATP + L-Glutamate + L-Cysteine <=> ADP + Orthophosphate + gamma-L-Glutamyl-L-cysteine (R00894, EC 6.3.2.2). Catalysed by glutamate---cysteine ligase: egtA (MU0053_000244); glutamate---cysteine ligase / carboxylate-amine ligase: MU0053_004079, MU0053_005013.
2) New starting compound: L-Histidine <=> Hercynine. L-Histidine + 3 S-Adenosyl-L-methionine + H+ <=> Hercynine + 3 S-Adenosyl-L-homocysteine (R01169, EC 2.1.1.44). Catalysed by L-histidine Nalpha-methyltransferase: egtD (MU0053_000247).
3) gamma-L-Glutamyl-L-cysteine + Hercynine <=> gamma-L-Glutamyl-S-(hercyn-2-yl)-L-cysteine S-oxide. Hercynine + gamma-L-Glutamyl-L-cysteine + Oxygen <=> gamma-L-Glutamyl-S-(hercyn-2-yl)-L-cysteine S-oxide + H2O (R11013, EC 1.14.99.50). Catalysed by gamma-glutamyl hercynylcysteine S-oxide synthase: egtB (MU0053_000245).
4) gamma-L-Glutamyl-S-(hercyn-2-yl)-L-cysteine S-oxide <=> S-(Hercyn-2-yl)-L-cysteine S-oxide. gamma-L-Glutamyl-S-(hercyn-2-yl)-L-cysteine S-oxide + H2O <=> S-(Hercyn-2-yl)-L-cysteine S-oxide + L-Glutamate (R11021, EC 3.5.1.118). Catalysed by gamma-glutamyl hercynylcysteine S-oxide hydrolase: egtC (MU0053_000246).
5) S-(Hercyn-2-yl)-L-cysteine S-oxide <=> Ergothioneine. S-(Hercyn-2-yl)-L-cysteine S-oxide + Reduced acceptor <=> Ergothioneine + Pyruvate + Ammonia + Acceptor (R11023, EC 4.4.1.36). Catalysed by hercynylcysteine S-oxide lyase: egtE (MU0053_000248).

Galactofuranan biosynthesis, decaprenyl phosphate + UDP-GlcNAc (+ dTDP-Rha/UDP-Galf) => GL-5 (module M00888, complete in this genome):
1) Decaprenol phosphate + UDP-N-acetyl-D-glucosamine <=> GlcNAc-pyrophosphoryldecaprenol. UDP-N-acetyl-D-glucosamine + Decaprenol phosphate <=> UMP + GlcNAc-pyrophosphoryldecaprenol (R12075, EC 2.7.8.35). Catalysed by UDP-GlcNAc:undecaprenyl-phosphate/decaprenyl-phosphate GlcNAc-1-phosphate transferase: MU0053_001294.
2) GlcNAc-pyrophosphoryldecaprenol + dTDP-L-rhamnose <=> Rhamnosyl-N-acetyl-glucosaminyl-decaprenyl diphosphate. dTDP-L-rhamnose + GlcNAc-pyrophosphoryldecaprenol <=> dTDP + Rhamnosyl-N-acetyl-glucosaminyl-decaprenyl diphosphate (R12077, EC 2.4.1.289). Catalysed by N-acetylglucosaminyl-diphospho-decaprenol L-rhamnosyltransferase: MU0053_003577.
3) Rhamnosyl-N-acetyl-glucosaminyl-decaprenyl diphosphate + UDP-alpha-D-galactofuranose <=> Glycolipid 3. UDP-alpha-D-galactofuranose + Rhamnosyl-N-acetyl-glucosaminyl-decaprenyl diphosphate <=> UDP + Glycolipid 3 (R12078, EC 2.4.1.287). Catalysed by rhamnopyranosyl-N-acetylglucosaminyl-diphospho-decaprenol beta-1,3/1,4-galactofuranosyltransferase: MU0053_000147.
4) Glycolipid 3 <=> Glycolipid 4. UDP-alpha-D-galactofuranose + Glycolipid 3 <=> UDP + Glycolipid 4 (R12079, EC 2.4.1.287). Catalysed by rhamnopyranosyl-N-acetylglucosaminyl-diphospho-decaprenol beta-1,3/1,4-galactofuranosyltransferase: MU0053_000147.
5) Glycolipid 4 <=> Glycolipid 5. UDP-alpha-D-galactofuranose + Glycolipid 4 <=> UDP + Glycolipid 5 (R12080, EC 2.4.1.288). Catalysed by galactofuranosylgalactofuranosylrhamnosyl-N-acetylglucosaminyl-diphospho-decaprenol beta-1,5/1,6-galactofuranosyltransferase: MU0053_000119.

Mycolic acid biosynthesis, meromycolic acid + alpha-carboxyacyl-CoA + trehalose => TMM => TDM/mAGP/GMM (module M00887, complete in this genome):
1) Very-long-chain acyl-CoA <=> Very-long-chain alpha-carboxyacyl-CoA. ATP + Very-long-chain acyl-CoA + HCO3- <=> ADP + Orthophosphate + Very-long-chain alpha-carboxyacyl-CoA (R13256, EC 6.4.1.-). Catalysed by acetyl-CoA/propionyl-CoA/long-chain acyl-CoA carboxylase, biotin carboxylase, biotin carboxyl carrier protein: MU0053_003593; propionyl-CoA/long-chain acyl-CoA carboxylase carboxyl transferase subunit: MU0053_003587.
2) New starting compound: Meromycolic acid <=> Meromycoloyl-[acp Pks13]. ATP + Meromycolic acid + Acyl-carrier protein <=> AMP + Diphosphate + Meromycoloyl-[acp Pks13] (R13274, EC 6.2.1.-). Catalysed by fatty acyl-AMP ligase FadD32: fadD32 (MU0053_000128).
3) Meromycoloyl-[acp Pks13] + Very-long-chain alpha-carboxyacyl-CoA + alpha,alpha-Trehalose <=> Trehalose mycolic-beta-ketoester. Meromycoloyl-[acp] + Very-long-chain alpha-carboxyacyl-CoA + alpha,alpha-Trehalose <=> Trehalose mycolic-beta-ketoester + CoA + CO2 + Acyl-carrier protein (R13275). Catalysed by polyketide synthase 13: pks13 (MU0053_000129).
4) Trehalose mycolic-beta-ketoester <=> Trehalose monomycolate. Reaction R13276.
5) Trehalose monomycolate <=> Trehalose dimycolate. 2 Trehalose monomycolate <=> alpha,alpha-Trehalose + Trehalose dimycolate (R13277, EC 2.3.1.122). Catalysed by diacylglycerol O-acyltransferase / trehalose O-mycolyltransferase / mycolyltransferase Ag85: MU0053_000123, MU0053_000124, MU0053_001961, MU0053_003378, MU0053_004570, MU0053_004585.
6) From the product of step 4: Trehalose monomycolate <=> mAGP. Trehalose monomycolate + AGP <=> alpha,alpha-Trehalose + mAGP (R13278, EC 2.3.1.-). Catalysed by diacylglycerol O-acyltransferase / trehalose O-mycolyltransferase / mycolyltransferase Ag85: MU0053_000123, MU0053_000124, MU0053_001961, MU0053_003378, MU0053_004570, MU0053_004585.
